One subsystem of Achromobacter xylosoxidans GCA_001299175.1 (cristalzucsd/Achromobacter_xylosoxidans), a genome-scale metabolic model of Achromobacter xylosoxidans: 92 reactions and 38 genes.
The model file names no subsystems; reactions are grouped by the subsystem or pathway that their identifiers have in BiGG, VMH, KEGG or MetaCyc, so a group may be only a fragment of its pathway.

- Meso-2,6-Diaminoheptanedioate [extracellular] <-> Meso-2,6-Diaminoheptanedioate [periplasm]. Meso-2,6-Diaminoheptanedioate transport via diffusion (extracellular to periplasm), encoded by G_CUJ04080__46__1 [CUJ04080.1].
- Acetate [extracellular] <-> Acetate [periplasm]. Acetate transport via diffusion (extracellular to periplasm), encoded by G_CUI64059__46__1 [CUI64059.1].
- L-Glutamate [extracellular] <-> L-Glutamate [periplasm]. L-glutamate transport via diffusion (extracellular to periplasm), no gene assigned.
- Glycine [extracellular] <-> Glycine [periplasm]. Glycine transport via diffusion (extracellular to periplasm), no gene assigned.
- Glycerol [extracellular] <-> Glycerol [periplasm]. Glycerol transport via diffusion (extracellular to periplasm), no gene assigned.
- H+ [extracellular] <-> H+ [periplasm]. Proton transport via diffusion (extracellular to periplasm), no gene assigned.
- H2O [extracellular] <-> H2O [periplasm]. H2O transport via diffusion (extracellular to periplasm), no gene assigned.
- D-Galactonate [extracellular] <-> D-Galactonate [periplasm]. D-galactonate transport via diffusion (extracellular to periplasm), encoded by G_CUI97304__46__1 [CUI97304.1] or G_CUI85118__46__1 [CUI85118.1] or G_CUI53064__46__1 [CUI53064.1] or G_CUI72452__46__1 [CUI72452.1].
- D-Glucosamine [extracellular] <-> D-Glucosamine [periplasm]. D-glucosamine transport via diffusion (extracellular to periplasm), no gene assigned.
- Gamma-butyrobetaine [extracellular] <-> Gamma-butyrobetaine [periplasm]. Gamma-butyrobetaine transport via diffusion (extracellular to periplasm), encoded by G_CUI63069__46__1 [CUI63069.1].
- L-Lactate [extracellular] <-> L-Lactate [periplasm]. L-lactate transport via diffusion (extracellular to periplasm), no gene assigned.
- L-Histidine [extracellular] <-> L-Histidine [periplasm]. L-histidine transport via diffusion (extracellular to periplasm), encoded by G_CUJ14751__46__1 [CUJ14751.1].
- Hexanoate (n-C6:0) [extracellular] <-> Hexanoate (n-C6:0) [periplasm]. Hexanoate transport via diffusion (extracellular to periplasm), no gene assigned.
- Hypoxanthine [extracellular] <-> Hypoxanthine [periplasm]. Hypoxanthine transport via diffusion (extracellular to periplasm), no gene assigned.
- L-Isoleucine [extracellular] <-> L-Isoleucine [periplasm]. L-isoleucine transport via diffusion (extracellular to periplasm), no gene assigned.
- Myo-Inositol [extracellular] <-> Myo-Inositol [periplasm]. Inositol transport via diffusion (extracellular to periplasm), encoded by G_CUJ14688__46__1 [CUJ14688.1].
- Potassium [extracellular] <-> Potassium [periplasm]. Potassium transport via diffusion (extracellular to periplasm), no gene assigned.
- D-Gluconate [extracellular] <-> D-Gluconate [periplasm]. D-gluconate transport via diffusion (extracellular to periplasm), no gene assigned.
- L-Glutamine [extracellular] <-> L-Glutamine [periplasm]. L-glutamine transport via diffusion (extracellular to periplasm), no gene assigned.
- O2 [extracellular] <-> O2 [periplasm]. Oxygen transport via diffusion (extracellular to periplasm), no gene assigned.
- L-Aspartate [extracellular] <-> L-Aspartate [periplasm]. L-aspartate transport via diffusion (extracellular to periplasm), no gene assigned.
- L-Phenylalanine [extracellular] <-> L-Phenylalanine [periplasm]. L-phenylalanine transport via diffusion (extracellular to periplasm), no gene assigned.
- Phosphate [extracellular] <-> Phosphate [periplasm]. Phosphate transport via diffusion (extracellular to periplasm), no gene assigned.
- L-Lysine [extracellular] <-> L-Lysine [periplasm]. L-lysine transport via diffusion (extracellular to periplasm), no gene assigned.
- D-Fructose [extracellular] <-> D-Fructose [periplasm]. D-fructose transport via diffusion (extracellular to periplasm), no gene assigned.
- Fumarate [extracellular] <-> Fumarate [periplasm]. Fumarate transport via diffusion (extracellular to periplasm), no gene assigned.
- Fe2+ [extracellular] <-> Fe2+ [periplasm]. Iron (II) transport via diffusion (extracellular to periplasm), encoded by G_CUI49039__46__1 [CUI49039.1] or G_CUI66488__46__1 [CUI66488.1].
- Nitrite [extracellular] <-> Nitrite [periplasm]. Nitrite transport via diffusion (extracellular to periplasm), encoded by G_CUI34852__46__1 [CUI34852.1] or G_CUI34872__46__1 [CUI34872.1].
- (R)-Pantothenate [extracellular] <-> (R)-Pantothenate [periplasm]. Pantothenate transport via diffusion (extracellular to periplasm), no gene assigned.
- Urea [extracellular] <-> Urea [periplasm]. Urea transport via diffusion (extracellular to periplasm), no gene assigned.
- L-Valine [extracellular] <-> L-Valine [periplasm]. L-valine transport via diffusion (extracellular to periplasm), no gene assigned.
- Phosphonate [extracellular] <-> Phosphonate [periplasm]. Phosphonate transport via diffusion (extracellular to periplasm), encoded by G_CUI54068__46__1 [CUI54068.1].
- L-Serine [extracellular] <-> L-Serine [periplasm]. L-serine transport via diffusion (extracellular to periplasm), no gene assigned.
- Nitric oxide [extracellular] <-> Nitric oxide [periplasm]. Nitric oxide transport via diffusion (extracellular to periplasm), no gene assigned.
- Nitrous oxide [extracellular] <-> Nitrous oxide [periplasm]. Nitrious oxide transport via diffusion (extracellular to periplasm), no gene assigned.
- Phenethylamine [extracellular] <-> Phenethylamine [periplasm]. Phenethylamine transport via diffusion (extracellular to periplasm), no gene assigned.
- Sulfite [extracellular] <-> Sulfite [periplasm]. Sulfite transport via diffusion (extracellular to periplasm), encoded by G_CUJ30473__46__1 [CUJ30473.1].
- Sulfate [extracellular] <-> Sulfate [periplasm]. Sulfate transport via diffusion (extracellular to periplasm), no gene assigned.
- Succinate [extracellular] <-> Succinate [periplasm]. Succinate transport via diffusion (extracellular to periplasm), no gene assigned.
- Citrate [extracellular] <-> Citrate [periplasm]. Citrate transport via diffusion (extracellular to periplasm), encoded by G_CUI61300__46__1 [CUI61300.1].
- L-Methionine [extracellular] <-> L-Methionine [periplasm]. L-methionine transport via diffusion (extracellular to periplasm), no gene assigned.
- Molybdate [extracellular] <-> Molybdate [periplasm]. Molybdate transport via diffusion (extracellular to periplasm), encoded by G_CUJ18429__46__1 [CUJ18429.1].
- Nickel [extracellular] <-> Nickel [periplasm]. Nickel transport via diffusion (extracellular to periplasm), no gene assigned.
- Nicotinate [extracellular] <-> Nicotinate [periplasm]. Nicotinic acid transport via diffusion (extracellular to periplasm), no gene assigned.
- Ammonium [extracellular] <-> Ammonium [periplasm]. Ammonia transport via diffusion (extracellular to periplasm), no gene assigned.
- Hydrogen peroxide [extracellular] <-> Hydrogen peroxide [periplasm]. Hydrogen peroxide transport via diffusion (external), no gene assigned.
- Adenine [extracellular] <-> Adenine [periplasm]. Adenine transport via diffusion (extracellular to periplasm), encoded by G_CUI80458__46__1 [CUI80458.1].
- L-Alanine [extracellular] <-> L-Alanine [periplasm]. L-alanine transport via diffusion (extracellular to periplasm), no gene assigned.
- L-Arabinose [extracellular] <-> L-Arabinose [periplasm]. L-arabinose transport via diffusion (extracellular to periplasm), encoded by G_CUI67228__46__1 [CUI67228.1].
- L-Ascorbate [extracellular] <-> L-Ascorbate [periplasm]. L-ascorbate transport via diffusion (extracellular to periplasm), no gene assigned.
- Butyrate (n-C4:0) [extracellular] <-> Butyrate (n-C4:0) [periplasm]. Butyrate transport via diffusion (extracellular to periplasm), no gene assigned.
- Iron (Fe3+) [extracellular] <-> Iron (Fe3+) [periplasm]. Iron (III) transport via diffusion (extracellular to periplasm), no gene assigned.
- Magnesium [extracellular] <-> Magnesium [periplasm]. Magnesium (Mg+2) transport via diffusion (extracellular to periplasm), encoded by G_CUI77091__46__1 [CUI77091.1].
- Zinc [extracellular] <-> Zinc [periplasm]. Zinc (Zn+2) transport via diffusion (extracellular to periplasm), no gene assigned.
- Cadmium [extracellular] <-> Cadmium [periplasm]. Cadmium (Cd+2) transport via diffusion (extracellular to periplasm), encoded by G_CUI85808__46__1 [CUI85808.1].
- CO2 [extracellular] <-> CO2 [periplasm]. CO2 transport via diffusion (extracellular to periplasm), no gene assigned.
- Co2+ [extracellular] <-> Co2+ [periplasm]. Cobalt (Co+2) transport via diffusion (extracellular to periplasm), no gene assigned.
- Cytosine [extracellular] <-> Cytosine [periplasm]. Cytosine transport via diffusion (extracellular to periplasm), no gene assigned.
- Xanthosine [extracellular] <-> Xanthosine [periplasm]. Xanthosine transport via diffusion (extracellular to periplasm), encoded by G_CUJ36705__46__1 [CUJ36705.1].
- L-Cysteine [extracellular] <-> L-Cysteine [periplasm]. L-cysteine transport via diffusion (extracellular to periplasm), no gene assigned.
- Hydrogen sulfide [extracellular] <-> Hydrogen sulfide [periplasm]. H2s transport via diffusion (extracellular to periplasm), no gene assigned.
- CMP [extracellular] <-> CMP [periplasm]. CMP transport via diffusion (extracellular to periplasm), encoded by G_CUJ18857__46__1 [CUJ18857.1] or G_CUI35393__46__1 [CUI35393.1] or G_CUJ16474__46__1 [CUJ16474.1] or G_CUJ37933__46__1 [CUJ37933.1].
- Copper [extracellular] <-> Copper [periplasm]. Copper (Cu+2) transport via diffusion (extracellular to periplasm), no gene assigned.
- Chloride [extracellular] <-> Chloride [periplasm]. Chloride (Cl-1) transport via diffusion (extracellular to periplasm), no gene assigned.
- Manganese [extracellular] <-> Manganese [periplasm]. Manganese (Mn+2) transport via diffusion (extracellular to periplasm), no gene assigned.
- O-Acetyl-L-serine [extracellular] <-> O-Acetyl-L-serine [periplasm]. O-Acetyl-L-serine transport via diffusion (extracellular to periplasm), encoded by G_CUI66288__46__1 [CUI66288.1] or G_CUJ12316__46__1 [CUJ12316.1].
- L-Malate [extracellular] <-> L-Malate [periplasm]. Malate transport via diffusion (extracellular to periplasm), no gene assigned.
- Thiamin [extracellular] <-> Thiamin [periplasm]. Thiamine transport via diffusion (extracellular to periplasm), no gene assigned.
- L-Proline [extracellular] <-> L-Proline [periplasm]. L-proline transport via diffusion (extracellular to periplasm), no gene assigned.
- L-Asparagine [extracellular] <-> L-Asparagine [periplasm]. L-asparagine transport via diffusion (extracellular to periplasm), no gene assigned.
- Calcium [extracellular] <-> Calcium [periplasm]. Calcium (Ca+2) transport via diffusion (extracellular to periplasm) (EC 3.6.3.8), no gene assigned.
- D-Malate [extracellular] <-> D-Malate [periplasm]. D-Malate transport via diffusion (extracellular to periplasm), no gene assigned.
- Methanol [extracellular] <-> Methanol [periplasm]. Methanol transport via diffusion (extracellular to periplasm), no gene assigned.
- Biotin [extracellular] <-> Biotin [periplasm]. Biotin transport via diffusion (extracellular to periplasm), encoded by G_CUJ48569__46__1 [CUJ48569.1].
- Pyridoxal [extracellular] <-> Pyridoxal [periplasm]. Pyridoxal transport via diffusion (extracellular), no gene assigned.
- Quinate [extracellular] <-> Quinate [periplasm]. Quinate transport via diffusion (extracellular to periplasm), encoded by G_CUI90760__46__1 [CUI90760.1].
- Nitrate [extracellular] <-> Nitrate [periplasm]. Nitrate transport via diffusion (extracellular to periplasm), no gene assigned.
- Allantoin [extracellular] <-> Allantoin [periplasm]. Allantoin transport via diffusion (extracellular to periplasm), no gene assigned.
- Ornithine [extracellular] <-> Ornithine [periplasm]. Ornithine transport via diffusion (extracellular to periplasm), no gene assigned.
- (S)-Propane-1,2-diol [extracellular] <-> (S)-Propane-1,2-diol [periplasm]. (S)-Propane-1,2-diol transport via diffusion (extracellular to periplasm), no gene assigned.
- 2-Oxoglutarate [extracellular] <-> 2-Oxoglutarate [periplasm]. Alpha-ketoglutarate transport via diffusion (extracellular to periplasm), no gene assigned.
- Propionate (n-C3:0) [extracellular] <-> Propionate (n-C3:0) [periplasm]. Propionate transport via diffusion, no gene assigned.
- L-Threonine [extracellular] <-> L-Threonine [periplasm]. L-threonine transport via diffusion (extracellular to periplasm), no gene assigned.
- Acetoacetate [extracellular] <-> Acetoacetate [periplasm]. Acetoacetate transport via diffusion (extracellular to periplasm), no gene assigned.
- Pyruvate [extracellular] <-> Pyruvate [periplasm]. Pyruvate transport via diffusion (extracellular to periplasm), no gene assigned.
- L-Galactonate [extracellular] <-> L-Galactonate [periplasm]. L-galactonate transport via diffusion (extracellular to periplasm), encoded by G_CUJ37114__46__1 [CUJ37114.1].
- Superoxide anion [extracellular] <-> Superoxide anion [periplasm]. Superoxide anion transport via diffusion (extracellular to periplasm), encoded by G_CUJ49314__46__1 [CUJ49314.1].
- Tungstate [extracellular] <-> Tungstate [periplasm]. Tungstate transport via diffusion (extracellular to periplasm), encoded by G_CUJ33116__46__1 [CUJ33116.1].
- D-tartrate [extracellular] <-> D-tartrate [periplasm]. D-tartrate transport via diffusion (extracellular to periplasm), encoded by G_CUI79805__46__1 [CUI79805.1].
- Tetracycline [extracellular] <-> Tetracycline [periplasm]. Tetracycline transport via diffusion (extracellular to periplasm), encoded by G_CUI82306__46__1 [CUI82306.1].
- D-Methionine [extracellular] <-> D-Methionine [periplasm]. D-methionine transport via diffusion (extracellular to periplasm), encoded by G_CUJ02365__46__1 [CUJ02365.1] or G_CUJ52500__46__1 [CUJ52500.1].
- Sodium [extracellular] <-> Sodium [periplasm]. Sodium transport via diffusion (extracellular to periplasm), encoded by G_CUJ19214__46__1 [CUJ19214.1].

Genes: G_CUJ04080__46__1, G_CUI64059__46__1, G_CUI97304__46__1, G_CUI85118__46__1, G_CUI53064__46__1, G_CUI72452__46__1, G_CUI63069__46__1, G_CUJ14751__46__1, G_CUJ14688__46__1, G_CUI49039__46__1, G_CUI66488__46__1, G_CUI34852__46__1, G_CUI34872__46__1, G_CUI54068__46__1, G_CUJ30473__46__1, G_CUI61300__46__1, G_CUJ18429__46__1, G_CUI80458__46__1, G_CUI67228__46__1, G_CUI77091__46__1, G_CUI85808__46__1, G_CUJ36705__46__1, G_CUJ18857__46__1, G_CUI35393__46__1, G_CUJ16474__46__1, G_CUJ37933__46__1, G_CUI66288__46__1, G_CUJ12316__46__1, G_CUJ48569__46__1, G_CUI90760__46__1, G_CUJ37114__46__1, G_CUJ49314__46__1, G_CUJ33116__46__1, G_CUI79805__46__1, G_CUI82306__46__1, G_CUJ02365__46__1, G_CUJ52500__46__1, G_CUJ19214__46__1

Subsystem: Transport, Outer Membrane Porin